Glycerophospholipid metabolism in Escherichia coli O111 H8 str CFSAN001632 (part 2 of 2)
Subsystem of AGORA2 Escherichia coli O111 H8 str CFSAN001632, a genome-scale metabolic model of Escherichia coli O111 H8 str CFSAN001632, version 2.01. It holds 191 reactions and 30 genes.

reaction | equation | compartment | EC | gene rule | PMID
anteisoheptadecanoyl-Phosphatidylglycerophosphate phosphohydrolase | H2O + Phosphatidylglycerophosphate (14-methyl-hexadecanoyl, anteiso-C17) => Phosphatidylglycerol (14-methyl-hexadecanoyl, anteiso-C17) + phosphate | cytosol | 3.1.3.27 | CFSAN001632_RS23915 or CFSAN001632_RS15150 | -
anteisoheptadecanoyl-CDPdiacylglycerol-serine O-phosphatidyltransferase | CDP-1,2-dianteisoheptadecanoylglycerol (14-methyl-hexadecanoyl, anteiso-C17) + L-serine => CMP + H+ + Phosphatidylserine (14-methyl-hexadecanoyl, anteiso-C17) | cytosol | 2.7.8.8 | CFSAN001632_RS11460 | -
anteisoheptadecanoyl-phosphatidylserine decarboxylase | H+ + Phosphatidylserine (14-methyl-hexadecanoyl, anteiso-C17) => CO2 + Phosphatidylethanolamine (14-methyl-hexadecanoyl, anteiso-C17) | cytosol | 4.1.1.65 | CFSAN001632_RS13805 | -
isotetradecanoyl-glycerol-3-phosphate O-acyltransferase | Glycerol 3-phosphate + H+ + fa1coa,Iso-C14:0 CoA Isotetradecanoyl-CoA => 1-isotetradecanoyl-sn-glycerol 3-phosphate (12-methyl-tridecanoyl, iso-C14) + CoA | cytosol | 2.3.1.15 | CFSAN001632_RS04990 or (CFSAN001632_RS18885 and CFSAN001632_RS24935) | -
isotetradecanoyl-1-acylglycerol-3-phosphate O-acyltransferase | 1-isotetradecanoyl-sn-glycerol 3-phosphate (12-methyl-tridecanoyl, iso-C14) + fa1coa,Iso-C14:0 CoA Isotetradecanoyl-CoA => CoA + H+ + 1,2-diisotetradecanoyl-sn-glycerol 3-phosphate (12-methyl-tridecanoyl, iso-C14) | cytosol | 2.3.1.51 | CFSAN001632_RS19065 | -
isotetradecanoyl-phosphatidate cytidylyltransferase | CTP + H+ + 1,2-diisotetradecanoyl-sn-glycerol 3-phosphate (12-methyl-tridecanoyl, iso-C14) => CDP-1,2-diisotetradecanoylglycerol (12-methyl-tridecanoyl, iso-C14) + Diphosphate | cytosol | 2.7.7.41 | CFSAN001632_RS15640 or CFSAN001632_RS00245 | -
isotetradecanoyl-CDPdiacylglycerolsn-glycerol-3-phosphate 3-phosphatidyltransferase | CDP-1,2-diisotetradecanoylglycerol (12-methyl-tridecanoyl, iso-C14) + Glycerol 3-phosphate => CMP + H+ + Phosphatidylglycerophosphate (12-methyltridecanoyl, iso-C14) | cytosol | 2.7.8.5 | CFSAN001632_RS01740 or CFSAN001632_RS15635 | -
isotetradecanoyl-Phosphatidylglycerophosphate phosphohydrolase | H2O + Phosphatidylglycerophosphate (12-methyltridecanoyl, iso-C14) => Phosphatidylglycerol (12-methyltridecanoyl, iso-C14) + phosphate | cytosol | 3.1.3.27 | CFSAN001632_RS23915 or CFSAN001632_RS15150 | -
isotetradecanoyl-CDPdiacylglycerol-serine O-phosphatidyltransferase | CDP-1,2-diisotetradecanoylglycerol (12-methyl-tridecanoyl, iso-C14) + L-serine => CMP + H+ + Phosphatidylserine (12-methyl-tridecanoyl, iso-C14) | cytosol | 2.7.8.8 | CFSAN001632_RS11460 | -
isotetradecanoyl-phosphatidylserine decarboxylase | H+ + Phosphatidylserine (12-methyl-tridecanoyl, iso-C14) => CO2 + Phosphatidylethanolamine (12-methyl-tridecanoyl, iso-C14) | cytosol | 4.1.1.65 | CFSAN001632_RS13805 | -
isopentadecanoyl-glycerol-3-phosphate O-acyltransferase | Glycerol 3-phosphate + H+ + fa3coa,Iso-C15:0 CoA Isopentadecanoyl-CoA => 1-isopentadecanoyl-sn-glycerol 3-phosphate (13-methyl-tetradecanoyl, iso-C15) + CoA | cytosol | 2.3.1.15 | CFSAN001632_RS04990 or (CFSAN001632_RS18885 and CFSAN001632_RS24935) | -
isopentadecanoyl-1-acylglycerol-3-phosphate O-acyltransferase | 1-isopentadecanoyl-sn-glycerol 3-phosphate (13-methyl-tetradecanoyl, iso-C15) + fa3coa,Iso-C15:0 CoA Isopentadecanoyl-CoA => CoA + H+ + 1,2-diisopentadecanoyl-sn-glycerol 3-phosphate (13-methyl-tetradecanoyl, iso-C15) | cytosol | 2.3.1.51 | CFSAN001632_RS19065 | -
isopentadecanoyl-phosphatidate cytidylyltransferase | CTP + H+ + 1,2-diisopentadecanoyl-sn-glycerol 3-phosphate (13-methyl-tetradecanoyl, iso-C15) => CDP-1,2-diisopentadecanoylglycerol (13-methyl-tetradecanoyl, iso-C15) + Diphosphate | cytosol | 2.7.7.41 | CFSAN001632_RS15640 or CFSAN001632_RS00245 | -
isopentadecanoyl-CDPdiacylglycerolsn-glycerol-3-phosphate 3-phosphatidyltransferase | CDP-1,2-diisopentadecanoylglycerol (13-methyl-tetradecanoyl, iso-C15) + Glycerol 3-phosphate => CMP + H+ + Phosphatidylglycerophosphate (13-methyltetradecanoyl, iso-C15) | cytosol | 2.7.8.5 | CFSAN001632_RS01740 or CFSAN001632_RS15635 | -
isopentadecanoyl-Phosphatidylglycerophosphate phosphohydrolase | H2O + Phosphatidylglycerophosphate (13-methyltetradecanoyl, iso-C15) => Phosphatidylglycerol (13-methyltetradecanoyl, iso-C15) + phosphate | cytosol | 3.1.3.27 | CFSAN001632_RS23915 or CFSAN001632_RS15150 | -
isopentadecanoyl-CDPdiacylglycerol-serine O-phosphatidyltransferase | CDP-1,2-diisopentadecanoylglycerol (13-methyl-tetradecanoyl, iso-C15) + L-serine => CMP + H+ + Phosphatidylserine (13-methyl-tetradecanoyl, iso-C15) | cytosol | 2.7.8.8 | CFSAN001632_RS11460 | -
isopentadecanoyl-phosphatidylserine decarboxylase | H+ + Phosphatidylserine (13-methyl-tetradecanoyl, iso-C15) => CO2 + Phosphatidylethanolamine (13-methyl-tetradecanoyl, iso-C15) | cytosol | 4.1.1.65 | CFSAN001632_RS13805 | -
isohexadecanoyl-glycerol-3-phosphate O-acyltransferase | Glycerol 3-phosphate + H+ + fa6coa,Iso-C16:0 CoA Isohexadecanoyl-CoA => 1-isohexadecanoyl-sn-glycerol 3-phosphate (14-methyl-pentadecanoyl, iso-C16) + CoA | cytosol | 2.3.1.15 | CFSAN001632_RS04990 or (CFSAN001632_RS24935 and CFSAN001632_RS18885) | -
isohexadecanoyl-1-acylglycerol-3-phosphate O-acyltransferase | 1-isohexadecanoyl-sn-glycerol 3-phosphate (14-methyl-pentadecanoyl, iso-C16) + fa6coa,Iso-C16:0 CoA Isohexadecanoyl-CoA => CoA + H+ + 1,2-diisohexadecanoyl-sn-glycerol 3-phosphate (14-methyl-pentadecanoyl, iso-C16) | cytosol | 2.3.1.51 | CFSAN001632_RS19065 | -
isohexadecanoyl-phosphatidate cytidylyltransferase | CTP + H+ + 1,2-diisohexadecanoyl-sn-glycerol 3-phosphate (14-methyl-pentadecanoyl, iso-C16) => CDP-1,2-diisohexadecanoylglycerol (14-methyl-pentadecanoyl, iso-C16) + Diphosphate | cytosol | 2.7.7.41 | CFSAN001632_RS00245 or CFSAN001632_RS15640 | -
isohexadecanoyl-CDPdiacylglycerolsn-glycerol-3-phosphate 3-phosphatidyltransferase | CDP-1,2-diisohexadecanoylglycerol (14-methyl-pentadecanoyl, iso-C16) + Glycerol 3-phosphate => CMP + H+ + Phosphatidylglycerophosphate (14-methylpentadecanoyl, iso-C16) | cytosol | 2.7.8.5 | CFSAN001632_RS15635 or CFSAN001632_RS01740 | -
isohexadecanoyl-Phosphatidylglycerophosphate phosphohydrolase | H2O + Phosphatidylglycerophosphate (14-methylpentadecanoyl, iso-C16) => Phosphatidylglycerol (14-methylpentadecanoyl, iso-C16) + phosphate | cytosol | 3.1.3.27 | CFSAN001632_RS23915 or CFSAN001632_RS15150 | -
isohexadecanoyl-CDPdiacylglycerol-serine O-phosphatidyltransferase | CDP-1,2-diisohexadecanoylglycerol (14-methyl-pentadecanoyl, iso-C16) + L-serine => CMP + H+ + Phosphatidylserine (14-methyl-pentadecanoyl, iso-C16) | cytosol | 2.7.8.8 | CFSAN001632_RS11460 | -
isohexadecanoyl-phosphatidylserine decarboxylase | H+ + Phosphatidylserine (14-methyl-pentadecanoyl, iso-C16) => CO2 + Phosphatidylethanolamine (14-methyl-pentadecanoyl, iso-C16) | cytosol | 4.1.1.65 | CFSAN001632_RS13805 | -
isoheptadecanoyl-glycerol-3-phosphate O-acyltransferase | Glycerol 3-phosphate + fa11coa, Iso-C17:0 CoA Isoheptadecanoyl-CoA => 1-isoheptadecanoyl-sn-glycerol 3-phosphate (15-methyl-hexadecanoyl, iso-C17) + CoA | cytosol | 2.3.1.15 | CFSAN001632_RS04990 or (CFSAN001632_RS24935 and CFSAN001632_RS18885) | -
isoheptadecanoyl-1-acylglycerol-3-phosphate O-acyltransferase | 1-isoheptadecanoyl-sn-glycerol 3-phosphate (15-methyl-hexadecanoyl, iso-C17) + fa11coa, Iso-C17:0 CoA Isoheptadecanoyl-CoA => CoA + 1,2-diisoheptadecanoyl-sn-glycerol 3-phosphate (15-methyl-hexadecanoyl, iso-C17) | cytosol | 2.3.1.51 | CFSAN001632_RS19065 | -
isoheptadecanoyl-phosphatidate cytidylyltransferase | CTP + H+ + 1,2-diisoheptadecanoyl-sn-glycerol 3-phosphate (15-methyl-hexadecanoyl, iso-C17) => CDP-1,2-diisoheptadecanoylglycerol (15-methyl-hexadecanoyl, iso-C17) + Diphosphate | cytosol | 2.7.7.41 | CFSAN001632_RS00245 or CFSAN001632_RS15640 | -
isoheptadecanoyl-CDPdiacylglycerolsn-glycerol-3-phosphate 3-phosphatidyltransferase | CDP-1,2-diisoheptadecanoylglycerol (15-methyl-hexadecanoyl, iso-C17) + Glycerol 3-phosphate => CMP + H+ + Phosphatidylglycerophosphate (15-methyl-hexadecanoyl, iso-C17) | cytosol | 2.7.8.5 | CFSAN001632_RS15635 or CFSAN001632_RS01740 | -
isoheptadecanoyl-Phosphatidylglycerophosphate phosphohydrolase | H2O + Phosphatidylglycerophosphate (15-methyl-hexadecanoyl, iso-C17) => Phosphatidylglycerol (15-methyl-hexadecanoyl, iso-C17) + phosphate | cytosol | 3.1.3.27 | CFSAN001632_RS23915 or CFSAN001632_RS15150 | -
isoheptadecanoyl-CDPdiacylglycerol-serine O-phosphatidyltransferase | CDP-1,2-diisoheptadecanoylglycerol (15-methyl-hexadecanoyl, iso-C17) + L-serine => CMP + H+ + Phosphatidylserine (15-methyl-hexadecanoyl, iso-C17) | cytosol | 2.7.8.8 | CFSAN001632_RS11460 | -
isoheptadecanoyl-phosphatidylserine decarboxylase | H+ + Phosphatidylserine (15-methyl-hexadecanoyl, iso-C17) => CO2 + Phosphatidylethanolamine (15-methyl-hexadecanoyl, iso-C17) | cytosol | 4.1.1.65 | CFSAN001632_RS13805 | -
glycerol-3-phosphate cytidylyltransferase | CTP + Glycerol 3-phosphate + H+ => CDPglycerol + Diphosphate | cytosol | 2.7.7.39 | CFSAN001632_RS02645 | -
Glycerol-3-Phosphate Dehydrogenase (NAD) | Glycerol 3-phosphate + NAD+ <=> Dihydroxyacetone phosphate + H+ + NADH | cytosol | 1.1.1.94 | CFSAN001632_RS05470 | -
Alkaline Phosphatase | Dihydroxyacetone phosphate + H2O => glycerone + phosphate | cytosol | 3.1.3.1 | CFSAN001632_RS24090 | -
glycerol-3-phosphate dehydrogenase (NADP) | Glycerol 3-phosphate + NADP+ => Dihydroxyacetone phosphate + H+ + NADPH | cytosol | 1.1.1.94 | CFSAN001632_RS05470 | -
glycerol-3-phosphate dehydrogenase (ubiquinone-8) | Glycerol 3-phosphate + Ubiquinone-8 => Dihydroxyacetone phosphate + Ubiquinol-8 | cytosol | 1.1.99.5 | CFSAN001632_RS17620 or (CFSAN001632_RS01950 and CFSAN001632_RS01955) | -
glycerol-3-phosphate dehydrogenase (menaquinone-8) | Glycerol 3-phosphate + Menaquinone 8 => Dihydroxyacetone phosphate + Menaquinol 8 | cytosol | 1.1.99.5 | CFSAN001632_RS17620 or (CFSAN001632_RS01950 and CFSAN001632_RS01955) | -
glycerol-3-phosphate dehydrogenase (demethylmenaquinone-8) | 2-Demethylmenaquinone 8 + Glycerol 3-phosphate => 2-Demethylmenaquinol 8 + Dihydroxyacetone phosphate | cytosol | 1.1.99.5 | CFSAN001632_RS17620 or (CFSAN001632_RS01950 and CFSAN001632_RS01955) | -
glycerol 3 phosphate dehydrogenase FAD irreversible | FAD + Glycerol 3-phosphate => Dihydroxyacetone phosphate + FADH2 | cytosol | - | CFSAN001632_RS01955 or CFSAN001632_RS17620 or CFSAN001632_RS01950 | -
Phosphatidylserine syntase (n-C14:0) | CDP-1,2-ditetradecanoylglycerol + L-serine => CMP + H+ + phosphatidylserine (ditetradecanoyl, n-C14:0) | cytosol | 2.7.8.8 | CFSAN001632_RS11460 | -
Phosphatidylserine decarboxylase (n-C14:0) | H+ + phosphatidylserine (ditetradecanoyl, n-C14:0) => CO2 + phosphatidylethanolamine (ditetradecanoyl, n-C14:0) | cytosol | 4.1.1.65 | CFSAN001632_RS13805 | -
6-carboxyhexanoate-CoA ligase | ATP + CoA + Pimelate => AMP + Pimeloyl-CoA + Diphosphate | cytosol | 6.2.1.14 | - | -
diacylglycerol kinase (n-C12:0) | 1,2-Diacyl-sn-glycerol (didodecanoyl, n-C12:0) + ATP => ADP + H+ + 1,2-didodecanoyl-sn-glycerol 3-phosphate | cytosol | 2.7.1.107 | CFSAN001632_RS22810 or CFSAN001632_RS04995 | -
diacylglycerol kinase (n-C14:0) | 1,2-Diacyl-sn-glycerol (ditetradecanoyl, n-C14:0) + ATP => ADP + H+ + 1,2-ditetradecanoyl-sn-glycerol 3-phosphate | cytosol | 2.7.1.107 | CFSAN001632_RS22810 or CFSAN001632_RS04995 | -
diacylglycerol kinase (n-C14:1) | 1,2-Diacyl-sn-glycerol (ditetradec-7-enoyl, n-C14:1) + ATP => ADP + H+ + 1,2-ditetradec-7-enoyl-sn-glycerol 3-phosphate | cytosol | 2.7.1.107 | CFSAN001632_RS04995 or CFSAN001632_RS22810 | -
diacylglycerol kinase (n-C16:0) | 1,2-Diacyl-sn-glycerol (dihexadecanoyl, n-C16:0) + ATP => ADP + H+ + 1,2-dihexadecanoyl-sn-glycerol 3-phosphate | cytosol | 2.7.1.107 | CFSAN001632_RS22810 or CFSAN001632_RS04995 | -
diacylglycerol kinase (n-C16:1) | 1,2-Diacyl-sn-glycerol (dihexadec-9-enoyl, n-C16:1) + ATP => ADP + H+ + 1,2-dihexadec-9-enoyl-sn-glycerol 3-phosphate | cytosol | 2.7.1.107 | CFSAN001632_RS04995 or CFSAN001632_RS22810 | -
diacylglycerol kinase (n-C18:0) | 1,2-Diacyl-sn-glycerol (dioctadecanoyl, n-C18:0) + ATP => ADP + H+ + 1,2-dioctadecanoyl-sn-glycerol 3-phosphate | cytosol | 2.7.1.107 | CFSAN001632_RS22810 or CFSAN001632_RS04995 | -
diacylglycerol kinase (n-C18:1) | 1,2-Diacyl-sn-glycerol (dioctadec-11-enoyl, n-C18:1) + ATP => ADP + H+ + 1,2-dioctadec-11-enoyl-sn-glycerol 3-phosphate | cytosol | 2.7.1.107 | CFSAN001632_RS04995 or CFSAN001632_RS22810 | -
Glycerophosphodiester Phosphodiesterase (Glycerophosphocholine) | sn-Glycero-3-phosphocholine + H2O => Choline + Glycerol 3-phosphate + H+ | cytosol | 3.1.4.2, 3.1.4.46 | CFSAN001632_RS17505 or CFSAN001632_RS01940 | -
anteisoheptadecanoyl-Diacylglycerol kinase | 1,2-Dianteisoheptadecanoyl-sn-glycerol + ATP => ADP + H+ + 1,2-dianteisoheptadecanoyl-sn-glycerol 3-phosphate (14-methyl-hexadecanoyl, anteiso-C17) | cytosol | 2.7.1.107 | CFSAN001632_RS04995 or CFSAN001632_RS22810 | -
anteisopentadecanoyl-Diacylglycerol kinase | 1,2-Dianteisopentadecanoyl-sn-glycerol + ATP => ADP + H+ + 1,2-dianteisopentadecanoyl-sn-glycerol 3-phosphate (12-methyl-tetradecanoyl, anteiso-C15) | cytosol | 2.7.1.107 | CFSAN001632_RS22810 or CFSAN001632_RS04995 | -
isoheptadecanoyl-Diacylglycerol kinase | 1,2-Diisoheptadecanoyl-sn-glycerol + ATP => ADP + H+ + 1,2-diisoheptadecanoyl-sn-glycerol 3-phosphate (15-methyl-hexadecanoyl, iso-C17) | cytosol | 2.7.1.107 | CFSAN001632_RS22810 or CFSAN001632_RS04995 | -
isohexadecanoyl-Diacylglycerol kinase | 1,2-Diisohexadecanoyl-sn-glycerol + ATP => ADP + H+ + 1,2-diisohexadecanoyl-sn-glycerol 3-phosphate (14-methyl-pentadecanoyl, iso-C16) | cytosol | 2.7.1.107 | CFSAN001632_RS04995 or CFSAN001632_RS22810 | -
isopentadecanoyl-Diacylglycerol kinase | 1,2-Diisopentadecanoyl-sn-glycerol + ATP => ADP + H+ + 1,2-diisopentadecanoyl-sn-glycerol 3-phosphate (13-methyl-tetradecanoyl, iso-C15) | cytosol | 2.7.1.107 | CFSAN001632_RS22810 or CFSAN001632_RS04995 | -
isotetradecanoyl-Diacylglycerol kinase | 1,2-Diisotetradecanoyl-sn-glycerol + ATP => ADP + H+ + 1,2-diisotetradecanoyl-sn-glycerol 3-phosphate (12-methyl-tridecanoyl, iso-C14) | cytosol | 2.7.1.107 | CFSAN001632_RS22810 or CFSAN001632_RS04995 | -
Lysophospholipase L1 (2-acylglycerophosphoethanolamine, n-C12:0) | 1-Acyl-sn-glycero-3-phosphoethanolamine (n-C12:0) + H2O => laurate + sn-Glycero-3-phosphoethanolamine + H+ | cytosol | 3.1.1.5 | CFSAN001632_RS22220 | -
Glycerophosphodiester phosphodiesterase (Glycerophosphoethanolamine) | sn-Glycero-3-phosphoethanolamine + H2O => Ethanolamine + Glycerol 3-phosphate + H+ | cytosol | 3.1.4.46 | CFSAN001632_RS17505 or CFSAN001632_RS01940 | -
Lysophospholipase L1 (2-acylglycerophosphoethanolamine, n-C14:0) | 1-Acyl-sn-glycero-3-phosphoethanolamine (n-C14:0) + H2O => sn-Glycero-3-phosphoethanolamine + H+ + tetradecanoate (n-C14:0) | cytosol | 3.1.1.5 | CFSAN001632_RS22220 | -
Lysophospholipase L1 (2-acylglycerophosphoethanolamine, n-C14:1) | 1-Acyl-sn-glycero-3-phosphoethanolamine (n-C14:1) + H2O => sn-Glycero-3-phosphoethanolamine + H+ + tetradecenoate (n-C14:1) | cytosol | 3.1.1.5 | CFSAN001632_RS22220 | -
Lysophospholipase L1 (2-acylglycerophosphoethanolamine, n-C16:0) | 1-Acyl-sn-glycero-3-phosphoethanolamine (n-C16:0) + H2O => sn-Glycero-3-phosphoethanolamine + H+ + Hexadecanoate (n-C16:0) | cytosol | 3.1.1.5 | CFSAN001632_RS22220 | -
Lysophospholipase L1 (2-acylglycerophosphoethanolamine, n-C16:1) | 1-Acyl-sn-glycero-3-phosphoethanolamine (n-C16:1) + H2O => sn-Glycero-3-phosphoethanolamine + H+ + Hexadecenoate (n-C16:1) | cytosol | 3.1.1.5 | CFSAN001632_RS22220 | -
Lysophospholipase L1 (2-acylglycerophosphoethanolamine, n-C18:0) | 1-Acyl-sn-glycero-3-phosphoethanolamine (n-C18:0) + H2O => sn-Glycero-3-phosphoethanolamine + H+ + octadecanoate (n-C18:0) | cytosol | 3.1.1.5 | CFSAN001632_RS22220 | -
Lysophospholipase L1 (2-acylglycerophosphoethanolamine, n-C18:1) | 1-Acyl-sn-glycero-3-phosphoethanolamine (n-C18:1) + H2O => sn-Glycero-3-phosphoethanolamine + H+ + octadecenoate (n-C18:1) | cytosol | 3.1.1.5 | CFSAN001632_RS22220 | -
Lysophospholipase L1 (2-acylglycerophosphoglycerol, n-C12:0) | 1-Acyl-sn-glycero-3-phosphoglycerol (n-C12:0) + H2O => laurate + Glycerophosphoglycerol + H+ | cytosol | 3.1.1.5 | CFSAN001632_RS22220 | -
Glycerophosphodiester phosphodiesterase (Glycerophosphoglycerol) | Glycerophosphoglycerol + H2O => Glycerol 3-phosphate + Glycerol + H+ | cytosol | 3.1.4.46 | CFSAN001632_RS17505 or CFSAN001632_RS01940 | -
Lysophospholipase L1 (2-acylglycerophosphoglycerol, n-C14:0) | 1-Acyl-sn-glycero-3-phosphoglycerol (n-C14:0) + H2O => Glycerophosphoglycerol + H+ + tetradecanoate (n-C14:0) | cytosol | 3.1.1.5 | CFSAN001632_RS22220 | -
Lysophospholipase L1 (2-acylglycerophosphoglycerol, n-C14:1) | 1-Acyl-sn-glycero-3-phosphoglycerol (n-C14:1) + H2O => Glycerophosphoglycerol + H+ + tetradecenoate (n-C14:1) | cytosol | 3.1.1.5 | CFSAN001632_RS22220 | -
Lysophospholipase L1 (2-acylglycerophosphoglycerol, n-C16:0) | 1-Acyl-sn-glycero-3-phosphoglycerol (n-C16:0) + H2O => Glycerophosphoglycerol + H+ + Hexadecanoate (n-C16:0) | cytosol | 3.1.1.5 | CFSAN001632_RS22220 | -
Lysophospholipase L1 (2-acylglycerophosphoglycerol, n-C16:1) | 1-Acyl-sn-glycero-3-phosphoglycerol (n-C16:1) + H2O => Glycerophosphoglycerol + H+ + Hexadecenoate (n-C16:1) | cytosol | 3.1.1.5 | CFSAN001632_RS22220 | -
Lysophospholipase L1 (2-acylglycerophosphoglycerol, n-C18:0) | 1-Acyl-sn-glycero-3-phosphoglycerol (n-C18:0) + H2O => Glycerophosphoglycerol + H+ + octadecanoate (n-C18:0) | cytosol | 3.1.1.5 | CFSAN001632_RS22220 | -
Lysophospholipase L1 (2-acylglycerophosphoglycerol, n-C18:1) | 1-Acyl-sn-glycero-3-phosphoglycerol (n-C18:1) + H2O => Glycerophosphoglycerol + H+ + octadecenoate (n-C18:1) | cytosol | 3.1.1.5 | CFSAN001632_RS22220 | -
Lysophospholipase L2 (2-acylglycerophosphotidate, n-C12:0) | 2-dodecanoyl-sn-glycerol 3-phosphate + H2O => laurate + Glycerol 3-phosphate + 2 H+ | cytosol | 3.1.1.5 | CFSAN001632_RS22220 | -
Lysophospholipase L2 (2-acylglycerophosphotidate, n-C14:0) | 2-tetradecanoyl-sn-glycerol 3-phosphate + H2O => Glycerol 3-phosphate + 2 H+ + tetradecanoate (n-C14:0) | cytosol | 3.1.1.5 | CFSAN001632_RS22220 | -
Lysophospholipase L2 (2-acylglycerophosphotidate, n-C14:1) | 2-tetradec-7-enoyl-sn-glycerol 3-phosphate + H2O => Glycerol 3-phosphate + 2 H+ + tetradecenoate (n-C14:1) | cytosol | 3.1.1.5 | CFSAN001632_RS22220 | -
Lysophospholipase L2 (2-acylglycerophosphotidate, n-C16:0) | 2-hexadecanoyl-sn-glycerol 3-phosphate + H2O => Glycerol 3-phosphate + 2 H+ + Hexadecanoate (n-C16:0) | cytosol | 3.1.1.5 | CFSAN001632_RS22220 | -
Lysophospholipase L2 (2-acylglycerophosphotidate, n-C16:1) | 2-hexadec-9-enoyl-sn-glycerol 3-phosphate + H2O => Glycerol 3-phosphate + 2 H+ + Hexadecenoate (n-C16:1) | cytosol | 3.1.1.5 | CFSAN001632_RS22220 | -
Lysophospholipase L2 (2-acylglycerophosphotidate, n-C18:0) | 2-octadecanoyl-sn-glycerol 3-phosphate + H2O => Glycerol 3-phosphate + 2 H+ + octadecanoate (n-C18:0) | cytosol | 3.1.1.5 | CFSAN001632_RS22220 | -
Lysophospholipase L2 (2-acylglycerophosphotidate, n-C18:1) | 2-octadec-11-enoyl-sn-glycerol 3-phosphate + H2O => Glycerol 3-phosphate + 2 H+ + octadecenoate (n-C18:1) | cytosol | 3.1.1.5 | CFSAN001632_RS22220 | -
Lysophospholipase L2 (2-acylglycerophosphoethanolamine, n-C12:0) | 2-Acyl-sn-glycero-3-phosphoethanolamine (n-C12:0) + H2O => laurate + sn-Glycero-3-phosphoethanolamine + H+ | cytosol | 3.1.1.5 | CFSAN001632_RS22220 | -
Lysophospholipase L2 (2-acylglycerophosphoethanolamine, n-C14:0) | 2-Acyl-sn-glycero-3-phosphoethanolamine (n-C14:0) + H2O => sn-Glycero-3-phosphoethanolamine + H+ + tetradecanoate (n-C14:0) | cytosol | 3.1.1.5 | CFSAN001632_RS22220 | -
Lysophospholipase L2 (2-acylglycerophosphoethanolamine, n-C14:1) | 2-Acyl-sn-glycero-3-phosphoethanolamine (n-C14:1) + H2O => sn-Glycero-3-phosphoethanolamine + H+ + tetradecenoate (n-C14:1) | cytosol | 3.1.1.5 | CFSAN001632_RS22220 | -
Lysophospholipase L2 (2-acylglycerophosphoethanolamine, n-C16:0) | 2-Acyl-sn-glycero-3-phosphoethanolamine (n-C16:0) + H2O => sn-Glycero-3-phosphoethanolamine + H+ + Hexadecanoate (n-C16:0) | cytosol | 3.1.1.5 | CFSAN001632_RS22220 | -
Lysophospholipase L2 (2-acylglycerophosphoethanolamine, n-C16:1) | 2-Acyl-sn-glycero-3-phosphoethanolamine (n-C16:1) + H2O => sn-Glycero-3-phosphoethanolamine + H+ + Hexadecenoate (n-C16:1) | cytosol | 3.1.1.5 | CFSAN001632_RS22220 | -
Lysophospholipase L2 (2-acylglycerophosphoethanolamine, n-C18:0) | 2-Acyl-sn-glycero-3-phosphoethanolamine (n-C18:0) + H2O => sn-Glycero-3-phosphoethanolamine + H+ + octadecanoate (n-C18:0) | cytosol | 3.1.1.5 | CFSAN001632_RS22220 | -
Lysophospholipase L2 (2-acylglycerophosphoethanolamine, n-C18:1) | 2-Acyl-sn-glycero-3-phosphoethanolamine (n-C18:1) + H2O => sn-Glycero-3-phosphoethanolamine + H+ + octadecenoate (n-C18:1) | cytosol | 3.1.1.5 | CFSAN001632_RS22220 | -
Lysophospholipase L2 (2-acylglycerophosphoglycerol, n-C12:0) | 2-Acyl-sn-glycero-3-phosphoglycerol (n-C12:0) + H2O => laurate + Glycerophosphoglycerol + H+ | cytosol | 3.1.1.5 | CFSAN001632_RS22220 | -
Lysophospholipase L2 (2-acylglycerophosphoglycerol, n-C14:0) | 2-Acyl-sn-glycero-3-phosphoglycerol (n-C14:0) + H2O => Glycerophosphoglycerol + H+ + tetradecanoate (n-C14:0) | cytosol | 3.1.1.5 | CFSAN001632_RS22220 | -
Lysophospholipase L2 (2-acylglycerophosphoglycerol, n-C14:1) | 2-Acyl-sn-glycero-3-phosphoglycerol (n-C14:1) + H2O => Glycerophosphoglycerol + H+ + tetradecenoate (n-C14:1) | cytosol | 3.1.1.5 | CFSAN001632_RS22220 | -
Lysophospholipase L2 (2-acylglycerophosphoglycerol, n-C16:0) | 2-Acyl-sn-glycero-3-phosphoglycerol (n-C16:0) + H2O => Glycerophosphoglycerol + H+ + Hexadecanoate (n-C16:0) | cytosol | 3.1.1.5 | CFSAN001632_RS22220 | -
Lysophospholipase L2 (2-acylglycerophosphoglycerol, n-C16:1) | 2-Acyl-sn-glycero-3-phosphoglycerol (n-C16:1) + H2O => Glycerophosphoglycerol + H+ + Hexadecenoate (n-C16:1) | cytosol | 3.1.1.5 | CFSAN001632_RS22220 | -
Lysophospholipase L2 (2-acylglycerophosphoglycerol, n-C18:0) | 2-Acyl-sn-glycero-3-phosphoglycerol (n-C18:0) + H2O => Glycerophosphoglycerol + H+ + octadecanoate (n-C18:0) | cytosol | 3.1.1.5 | CFSAN001632_RS22220 | -
Lysophospholipase L2 (2-acylglycerophosphoglycerol, n-C18:1) | 2-Acyl-sn-glycero-3-phosphoglycerol (n-C18:1) + H2O => Glycerophosphoglycerol + H+ + octadecenoate (n-C18:1) | cytosol | 3.1.1.5 | CFSAN001632_RS22220 | -